1262784.0 (lanl/friendlyNets): Propanoate metabolism
Organism: Clostridium sp. CAG:245
5 reactions and 8 genes.
The model file names no subsystems; reactions are grouped by the subsystem or pathway that their identifiers have in BiGG, VMH, KEGG or MetaCyc, so a group may be only a fragment of its pathway.

1. propanoyl-CoA:formate C-propanoyltransferase, EC 2.3.1.-, 2.3.1.54
   2-Oxobutyrate + CoA <-> Formate + Propionyl-CoA  (cytosol)
   Genes: CDA58805.1

2. propanoyl-CoA:phosphate propanoyltransferase, EC 2.3.1.-, 2.3.1.222, 2.3.1.8
   Phosphate + Propionyl-CoA <-> Propionyl phosphate + CoA  (cytosol)
   Genes: CDA58683.1

3. Propane-1,2-diol:NAD+ oxidoreductase, EC 1.1.1.77
   1,2-Propanediol + NAD <-> L-Lactaldehyde + NADH + H+  (cytosol)
   Genes: CDA59516.1

4. Propane-1,3-diol:NAD+ 1-oxidoreductase, EC 1.1.1.1, 1.1.1.202
   Propanal + NADH + H+ <-> Optal + NAD  (cytosol)
   Genes: CDA59266.1

5. 2-oxobutanoate:ferredoxin 2-oxidoreductase (CoA-propanoylating), EC 1.2.7.1, 1.2.7.2
   CoA + 2-Oxobutyrate + 2 Oxidizedferredoxin -> CO2 + H+ + Propionyl-CoA + 2 Reducedferredoxin  (cytosol)
   Genes: CDA58994.1 or CDA58995.1 or CDA58993.1 or CDA58996.1